One subsystem of AGORA 1.03 Bifidobacterium bifidum NCIMB 41171, a genome-scale metabolic model of Bifidobacterium bifidum NCIMB 41171: 150 reactions and 109 genes.

1. Demand for ATP, Cytosolic
   ATP + H2O → ADP + H+ + phosphate  (cytosol)

2. exchange reaction for Pyridoxamine
   Pyridoxamine ⇌  (extracellular space)
   Genes: 398513.5.peg.640

3. exchange reaction for Pyridoxal
   Pyridoxal ⇌  (extracellular space)
   Genes: 398513.5.peg.640

4. exchange reaction for Pyridoxine
   Pyridoxine ⇌  (extracellular space)
   Genes: 398513.5.peg.640

5. DNA replication
   → DNA replication  (cytosol)
   Genes: (398513.5.peg.111 and 398513.5.peg.1174 and 398513.5.peg.1238 and 398513.5.peg.1261 and 398513.5.peg.1262 and 398513.5.peg.1323 and 398513.5.peg.1340 and 398513.5.peg.1342 and 398513.5.peg.1679 and 398513.5.peg.1749 and 398513.5.peg.1750 and 398513.5.peg.1753 and 398513.5.peg.1755 and 398513.5.peg.236 and 398513.5.peg.508 and 398513.5.peg.51 and 398513.5.peg.702 and 398513.5.peg.708 and 398513.5.peg.787) or (398513.5.peg.111 and 398513.5.peg.1174 and 398513.5.peg.1238 and 398513.5.peg.1261 and 398513.5.peg.1262 and 398513.5.peg.1323 and 398513.5.peg.1340 and 398513.5.peg.1342 and 398513.5.peg.1749 and 398513.5.peg.1750 and 398513.5.peg.1753 and 398513.5.peg.1755 and 398513.5.peg.236 and 398513.5.peg.327 and 398513.5.peg.508 and 398513.5.peg.51 and 398513.5.peg.702 and 398513.5.peg.708 and 398513.5.peg.787) or (398513.5.peg.111 and 398513.5.peg.1174 and 398513.5.peg.1238 and 398513.5.peg.1261 and 398513.5.peg.1262 and 398513.5.peg.1323 and 398513.5.peg.1340 and 398513.5.peg.1342 and 398513.5.peg.1749 and 398513.5.peg.1750 and 398513.5.peg.1753 and 398513.5.peg.1755 and 398513.5.peg.236 and 398513.5.peg.508 and 398513.5.peg.51 and 398513.5.peg.702 and 398513.5.peg.708 and 398513.5.peg.787 and 398513.5.peg.942) or (398513.5.peg.111 and 398513.5.peg.1238 and 398513.5.peg.1261 and 398513.5.peg.1262 and 398513.5.peg.1323 and 398513.5.peg.1340 and 398513.5.peg.1342 and 398513.5.peg.1679 and 398513.5.peg.1684 and 398513.5.peg.1749 and 398513.5.peg.1750 and 398513.5.peg.1753 and 398513.5.peg.1755 and 398513.5.peg.236 and 398513.5.peg.508 and 398513.5.peg.51 and 398513.5.peg.702 and 398513.5.peg.708 and 398513.5.peg.787) or (398513.5.peg.111 and 398513.5.peg.1238 and 398513.5.peg.1261 and 398513.5.peg.1262 and 398513.5.peg.1323 and 398513.5.peg.1340 and 398513.5.peg.1342 and 398513.5.peg.1684 and 398513.5.peg.1749 and 398513.5.peg.1750 and 398513.5.peg.1753 and 398513.5.peg.1755 and 398513.5.peg.236 and 398513.5.peg.327 and 398513.5.peg.508 and 398513.5.peg.51 and 398513.5.peg.702 and 398513.5.peg.708 and 398513.5.peg.787) or (398513.5.peg.111 and 398513.5.peg.1238 and 398513.5.peg.1261 and 398513.5.peg.1262 and 398513.5.peg.1323 and 398513.5.peg.1340 and 398513.5.peg.1342 and 398513.5.peg.1684 and 398513.5.peg.1749 and 398513.5.peg.1750 and 398513.5.peg.1753 and 398513.5.peg.1755 and 398513.5.peg.236 and 398513.5.peg.508 and 398513.5.peg.51 and 398513.5.peg.702 and 398513.5.peg.708 and 398513.5.peg.787 and 398513.5.peg.942)

6. Protein biosynthesis
   → Protein biosynthesis  (cytosol)
   Genes: (398513.5.peg.1006 and 398513.5.peg.1030 and 398513.5.peg.1257 and 398513.5.peg.1258 and 398513.5.peg.1291 and 398513.5.peg.1400 and 398513.5.peg.1401 and 398513.5.peg.1402 and 398513.5.peg.1411 and 398513.5.peg.1443 and 398513.5.peg.1480 and 398513.5.peg.1481 and 398513.5.peg.1494 and 398513.5.peg.1504 and 398513.5.peg.1505 and 398513.5.peg.1511 and 398513.5.peg.1512 and 398513.5.peg.1513 and 398513.5.peg.1514 and 398513.5.peg.1515 and 398513.5.peg.1516 and 398513.5.peg.1517 and 398513.5.peg.1518 and 398513.5.peg.1519 and 398513.5.peg.1520 and 398513.5.peg.1521 and 398513.5.peg.1522 and 398513.5.peg.1523 and 398513.5.peg.1524 and 398513.5.peg.1525 and 398513.5.peg.1526 and 398513.5.peg.1527 and 398513.5.peg.1528 and 398513.5.peg.1529 and 398513.5.peg.1530 and 398513.5.peg.1531 and 398513.5.peg.1535 and 398513.5.peg.1536 and 398513.5.peg.1537 and 398513.5.peg.1539 and 398513.5.peg.1566 and 398513.5.peg.1582 and 398513.5.peg.1624 and 398513.5.peg.1665 and 398513.5.peg.1678 and 398513.5.peg.1698 and 398513.5.peg.1748 and 398513.5.peg.1789 and 398513.5.peg.240 and 398513.5.peg.245 and 398513.5.peg.279 and 398513.5.peg.443 and 398513.5.peg.495 and 398513.5.peg.511 and 398513.5.peg.54 and 398513.5.peg.570 and 398513.5.peg.587 and 398513.5.peg.588 and 398513.5.peg.747 and 398513.5.peg.748 and 398513.5.peg.771 and 398513.5.peg.772 and 398513.5.peg.773 and 398513.5.peg.774 and 398513.5.peg.875 and 398513.5.peg.893 and 398513.5.peg.90 and 398513.5.peg.908 and 398513.5.peg.91 and 398513.5.peg.923 and 398513.5.peg.924 and 398513.5.peg.941 and 398513.5.peg.943 and 398513.5.peg.944 and 398513.5.peg.979 and 398513.5.peg.992 and 398513.5.peg.999) or (398513.5.peg.1006 and 398513.5.peg.1030 and 398513.5.peg.1257 and 398513.5.peg.1258 and 398513.5.peg.1291 and 398513.5.peg.1400 and 398513.5.peg.1401 and 398513.5.peg.1402 and 398513.5.peg.1411 and 398513.5.peg.1443 and 398513.5.peg.1480 and 398513.5.peg.1481 and 398513.5.peg.1494 and 398513.5.peg.1504 and 398513.5.peg.1505 and 398513.5.peg.1511 and 398513.5.peg.1512 and 398513.5.peg.1513 and 398513.5.peg.1514 and 398513.5.peg.1515 and 398513.5.peg.1516 and 398513.5.peg.1517 and 398513.5.peg.1518 and 398513.5.peg.1519 and 398513.5.peg.1520 and 398513.5.peg.1521 and 398513.5.peg.1522 and 398513.5.peg.1523 and 398513.5.peg.1524 and 398513.5.peg.1525 and 398513.5.peg.1526 and 398513.5.peg.1527 and 398513.5.peg.1528 and 398513.5.peg.1529 and 398513.5.peg.1530 and 398513.5.peg.1531 and 398513.5.peg.1535 and 398513.5.peg.1536 and 398513.5.peg.1537 and 398513.5.peg.1539 and 398513.5.peg.1566 and 398513.5.peg.1582 and 398513.5.peg.1624 and 398513.5.peg.1665 and 398513.5.peg.1678 and 398513.5.peg.1698 and 398513.5.peg.1748 and 398513.5.peg.1789 and 398513.5.peg.240 and 398513.5.peg.245 and 398513.5.peg.279 and 398513.5.peg.443 and 398513.5.peg.495 and 398513.5.peg.511 and 398513.5.peg.54 and 398513.5.peg.570 and 398513.5.peg.587 and 398513.5.peg.588 and 398513.5.peg.747 and 398513.5.peg.748 and 398513.5.peg.875 and 398513.5.peg.893 and 398513.5.peg.90 and 398513.5.peg.908 and 398513.5.peg.91 and 398513.5.peg.923 and 398513.5.peg.924 and 398513.5.peg.941 and 398513.5.peg.943 and 398513.5.peg.944 and 398513.5.peg.979 and 398513.5.peg.992 and 398513.5.peg.999) or (398513.5.peg.1006 and 398513.5.peg.1030 and 398513.5.peg.1257 and 398513.5.peg.1258 and 398513.5.peg.1291 and 398513.5.peg.1400 and 398513.5.peg.1401 and 398513.5.peg.1402 and 398513.5.peg.1411 and 398513.5.peg.1443 and 398513.5.peg.1480 and 398513.5.peg.1481 and 398513.5.peg.1494 and 398513.5.peg.1504 and 398513.5.peg.1505 and 398513.5.peg.1511 and 398513.5.peg.1512 and 398513.5.peg.1513 and 398513.5.peg.1514 and 398513.5.peg.1515 and 398513.5.peg.1516 and 398513.5.peg.1517 and 398513.5.peg.1518 and 398513.5.peg.1519 and 398513.5.peg.1520 and 398513.5.peg.1521 and 398513.5.peg.1522 and 398513.5.peg.1523 and 398513.5.peg.1524 and 398513.5.peg.1526 and 398513.5.peg.1527 and 398513.5.peg.1528 and 398513.5.peg.1529 and 398513.5.peg.1530 and 398513.5.peg.1531 and 398513.5.peg.1536 and 398513.5.peg.1537 and 398513.5.peg.1539 and 398513.5.peg.1566 and 398513.5.peg.1582 and 398513.5.peg.1624 and 398513.5.peg.1678 and 398513.5.peg.1698 and 398513.5.peg.1748 and 398513.5.peg.1789 and 398513.5.peg.240 and 398513.5.peg.245 and 398513.5.peg.279 and 398513.5.peg.443 and 398513.5.peg.495 and 398513.5.peg.511 and 398513.5.peg.54 and 398513.5.peg.570 and 398513.5.peg.587 and 398513.5.peg.588 and 398513.5.peg.747 and 398513.5.peg.748 and 398513.5.peg.771 and 398513.5.peg.772 and 398513.5.peg.773 and 398513.5.peg.774 and 398513.5.peg.875 and 398513.5.peg.893 and 398513.5.peg.90 and 398513.5.peg.908 and 398513.5.peg.91 and 398513.5.peg.923 and 398513.5.peg.924 and 398513.5.peg.941 and 398513.5.peg.943 and 398513.5.peg.944 and 398513.5.peg.992 and 398513.5.peg.999)

7. RNA transcription
   → RNA transcription  (cytosol)
   Genes: 398513.5.peg.1007 and 398513.5.peg.1072 and 398513.5.peg.1078 and 398513.5.peg.1079 and 398513.5.peg.1538 and 398513.5.peg.1546 and 398513.5.peg.1737 and 398513.5.peg.709 and 398513.5.peg.989

Boundary reactions, cytosol, leaves the system: 4-Hydroxy-benzyl alcohol; glycolaldehyde; Hydroquinone.

Boundary reactions, cytosol, both ways: 4,5-dihydroxy-2,3-pentanedione; Produced biomass.

Boundary reactions, extracellular space, both ways: 1,2-Diacyl-sn-glycerol (dioctadecanoyl, n-C18:0); meso-2,6-Diaminoheptanedioate; 2-Oxobutanoate; 4-Aminobenzoate; 5-Methyltetrahydrofolate; chenodeoxycholate; protein-linked serine or threonine residue (O-glycosylation site); T antigen (core 1); Tn antigen; acetate; acetaldehyde; N-acetyl-D-galactosamine; N-acetyl-D-glucosamine; N-acetylneuraminate; Adenine; L-alanine; L-alanyl-L-aspartate; L-alanyl-L-glutamine; L-alanyl-L-glutamate; L-alanylglycine; L-alanyl-L-histidine; L-alanyl-L-leucine; L-alanyl-L-threonine; Arbutin; L-asparagine; L-aspartate(1-); Biotin; calcium(2+); Cadmium; cellobiose; L-cysteinylglycine; Cholate; Chloride; carbon dioxide; Co2+; Core 2; Core 3; Core 4; Core 5; Core 6; Core 7; Core 8; cytosine; Cu2+; L-cysteine; Cytidine; 2-deoxyadenosine; glycochenodeoxycholate; Deoxyguanosine; Dephospho-CoA; disialyl-T antigen; ethanol; F1alpha; Fe2+; Fe3+; Folate; Formate; D-Fructose; D-Galactose; galactitol; glycolaldehyde; glycocholate; D-glucose; L-glutamine; L-glutamate(1-); Glycine; Glycyl-L-asparagine; Glycyl-L-aspartate; Glycerol; Gly-Cys; Glycyl-L-glutamine; Glycyl-L-glutamate; Glycylleucine; Glycyl-L-methionine; Glycylphenylalanine; Glycylproline; Glycyl-L-tyrosine; GlcNAc-alpha-1,4-Core 1; GlcNAc-alpha-1,4-Core 2; Guanine; proton; Water; Hg2+; L-histidine; Hypoxanthine; L-isoleucine; Inosine; potassium; (S)-lactate; Lactose; L-leucine; L-lysinium(1+); Maltose; Maltohexaose; maltotriose; mannotriose (beta-1,4); D-Methionine; L-methionine; L-methionyl-L-alanine; L-methionine-R-sulfoxide; L-Methionine Sulfoxide; magnesium; Mn2+; Sodium; Nicotinate; Ammonium; O2; octadecanoate (n-C18:0); oxalate(2-); Lead; L-phenylalanine; hydrogenphosphate; (R)-Pantothenate; Diphosphate; L-proline; Riboflavin; sialyl-T antigen; sialyl-Tn antigen; Salicin; L-serine; Siroheme; sulfate; Stachyose; Succinate; Taurine; taurocholate; taurochenodeoxycholate; 5,6,7,8-Tetrahydrofolate; L-threonine; Thymidine; L-tryptophan; L-tyrosine; uracil; Urea; Uridine; L-valine; Xanthine; Zinc.

Genes: 398513.5.peg.640, 398513.5.peg.111, 398513.5.peg.1174, 398513.5.peg.1238, 398513.5.peg.1261, 398513.5.peg.1262, 398513.5.peg.1323, 398513.5.peg.1340, 398513.5.peg.1342, 398513.5.peg.1679, 398513.5.peg.1749, 398513.5.peg.1750, 398513.5.peg.1753, 398513.5.peg.1755, 398513.5.peg.236, 398513.5.peg.508, 398513.5.peg.51, 398513.5.peg.702, 398513.5.peg.708, 398513.5.peg.787, 398513.5.peg.327, 398513.5.peg.942, 398513.5.peg.1684, 398513.5.peg.1006, 398513.5.peg.1030, 398513.5.peg.1257, 398513.5.peg.1258, 398513.5.peg.1291, 398513.5.peg.1400, 398513.5.peg.1401, 398513.5.peg.1402, 398513.5.peg.1411, 398513.5.peg.1443, 398513.5.peg.1480, 398513.5.peg.1481, 398513.5.peg.1494, 398513.5.peg.1504, 398513.5.peg.1505, 398513.5.peg.1511, 398513.5.peg.1512, 398513.5.peg.1513, 398513.5.peg.1514, 398513.5.peg.1515, 398513.5.peg.1516, 398513.5.peg.1517, 398513.5.peg.1518, 398513.5.peg.1519, 398513.5.peg.1520, 398513.5.peg.1521, 398513.5.peg.1522, 398513.5.peg.1523, 398513.5.peg.1524, 398513.5.peg.1525, 398513.5.peg.1526, 398513.5.peg.1527, 398513.5.peg.1528, 398513.5.peg.1529, 398513.5.peg.1530, 398513.5.peg.1531, 398513.5.peg.1535, 398513.5.peg.1536, 398513.5.peg.1537, 398513.5.peg.1539, 398513.5.peg.1566, 398513.5.peg.1582, 398513.5.peg.1624, 398513.5.peg.1665, 398513.5.peg.1678, 398513.5.peg.1698, 398513.5.peg.1748, 398513.5.peg.1789, 398513.5.peg.240, 398513.5.peg.245, 398513.5.peg.279, 398513.5.peg.443, 398513.5.peg.495, 398513.5.peg.511, 398513.5.peg.54, 398513.5.peg.570, 398513.5.peg.587, 398513.5.peg.588, 398513.5.peg.747, 398513.5.peg.748, 398513.5.peg.771, 398513.5.peg.772, 398513.5.peg.773, 398513.5.peg.774, 398513.5.peg.875, 398513.5.peg.893, 398513.5.peg.90, 398513.5.peg.908, 398513.5.peg.91, 398513.5.peg.923, 398513.5.peg.924, 398513.5.peg.941, 398513.5.peg.943, 398513.5.peg.944, 398513.5.peg.979, 398513.5.peg.992, 398513.5.peg.999, 398513.5.peg.1007, 398513.5.peg.1072, 398513.5.peg.1078, 398513.5.peg.1079, 398513.5.peg.1538, 398513.5.peg.1546, 398513.5.peg.1737, 398513.5.peg.709, 398513.5.peg.989

Subsystem: Exchange/demand reaction